A KEGG organism pathway
Organism: Gimesia panareensis (Prokaryotes > Bacteria > Planctomycetota > Gimesia) (part 2 of 7)
Genes are placed on KEGG's reference pathway by orthology. The organism may not use every step.

## Reaction sequence 10
Step 8: 7-Cyano-7-carbaguanine <=> 7-Aminomethyl-7-carbaguanine. 7-Aminomethyl-7-carbaguanine + 2 NADP+ <=> 7-Cyano-7-carbaguanine + 2 NADPH + 2 H+ (R07605, EC 1.7.1.13). Catalysed by 7-cyano-7-deazaguanine reductase: queF (Pan110_27790).

## Reaction sequence 11
Step 1: Phosphoenolpyruvate + D-Erythrose 4-phosphate <=> 2-Dehydro-3-deoxy-D-arabino-heptonate 7-phosphate. Phosphoenolpyruvate + D-Erythrose 4-phosphate + H2O <=> 2-Dehydro-3-deoxy-D-arabino-heptonate 7-phosphate + Orthophosphate (R01826, EC 2.5.1.54). Catalysed by 3-deoxy-7-phosphoheptulonate synthase: aroF_1 (Pan110_00750); 3-deoxy-7-phosphoheptulonate synthase: aroF_2 (Pan110_37510).
Step 2: 2-Dehydro-3-deoxy-D-arabino-heptonate 7-phosphate <=> 3-Dehydroquinate. 2-Dehydro-3-deoxy-D-arabino-heptonate 7-phosphate <=> 3-Dehydroquinate + Orthophosphate (R03083, EC 4.2.3.4). Catalysed by 3-dehydroquinate synthase: aroB (Pan110_48510).
Step 3: 3-Dehydroquinate <=> 3-Dehydroshikimate. 3-Dehydroquinate <=> 3-Dehydroshikimate + H2O (R03084, EC 4.2.1.10). Catalysed by 3-dehydroquinate dehydratase / shikimate dehydrogenase: aroE_1 (Pan110_03980), aroE_2 (Pan110_10400).
Step 4: 3-Dehydroshikimate <=> Shikimate. Shikimate + NADP+ <=> 3-Dehydroshikimate + NADPH + H+ (R02413, EC 1.1.1.25). Catalysed by 3-dehydroquinate dehydratase / shikimate dehydrogenase: aroE_1, aroE_2.
Step 5: Shikimate <=> Shikimate 3-phosphate. ATP + Shikimate <=> ADP + Shikimate 3-phosphate (R02412, EC 2.7.1.71). Catalysed by shikimate kinase: aroK_1 (Pan110_00760), aroK_2 (Pan110_10410).
Step 6: Shikimate 3-phosphate <=> 5-O-(1-Carboxyvinyl)-3-phosphoshikimate. Phosphoenolpyruvate + Shikimate 3-phosphate <=> Orthophosphate + 5-O-(1-Carboxyvinyl)-3-phosphoshikimate (R03460, EC 2.5.1.19). Catalysed by 3-phosphoshikimate 1-carboxyvinyltransferase: aroA (Pan110_41420).
Step 7: 5-O-(1-Carboxyvinyl)-3-phosphoshikimate <=> Chorismate. 5-O-(1-Carboxyvinyl)-3-phosphoshikimate <=> Chorismate + Orthophosphate (R01714, EC 4.2.3.5). Catalysed by chorismate synthase: aroC (Pan110_50040).

## Reaction sequence 12
Step 1: L-Glutamate <=> N-Acetyl-L-glutamate. Acetyl-CoA + L-Glutamate <=> CoA + N-Acetyl-L-glutamate (R00259, EC 2.3.1.1). Catalysed by amino-acid N-acetyltransferase: argA (Pan110_48460); glutamate N-acetyltransferase / amino-acid N-acetyltransferase: argJ (Pan110_12920).
Step 2: N-Acetyl-L-glutamate <=> N-Acetyl-L-glutamate 5-phosphate. ATP + N-Acetyl-L-glutamate <=> ADP + N-Acetyl-L-glutamate 5-phosphate (R02649, EC 2.7.2.8). Catalysed by acetylglutamate kinase: argB (Pan110_37300).
Step 3: N-Acetyl-L-glutamate 5-phosphate <=> N-Acetyl-L-glutamate 5-semialdehyde. N-Acetyl-L-glutamate 5-semialdehyde + Orthophosphate + NADP+ <=> N-Acetyl-L-glutamate 5-phosphate + NADPH + H+ (R03443, EC 1.2.1.38). Catalysed by N-acetyl-gamma-glutamyl-phosphate reductase: argC (Pan110_12910).
Step 4: N-Acetyl-L-glutamate 5-semialdehyde <=> N-Acetylornithine. N-Acetylornithine + 2-Oxoglutarate <=> N-Acetyl-L-glutamate 5-semialdehyde + L-Glutamate (R02283, EC 2.6.1.11). Catalysed by acetylornithine/N-succinyldiaminopimelate aminotransferase: argD (Pan110_42530).
Step 5: N-Acetylornithine <=> L-Ornithine. N-Acetylornithine + H2O <=> Acetate + L-Ornithine (R00669, EC 3.5.1.16). Catalysed by acetylornithine deacetylase: argE_1 (Pan110_24900), argE_2 (Pan110_25030). Alternatively: N-Acetylornithine + L-Glutamate <=> L-Ornithine + N-Acetyl-L-glutamate (R02282, EC 2.3.1.35). Catalysed by glutamate N-acetyltransferase / amino-acid N-acetyltransferase: argJ.

## Reaction sequence 13
Step 1: 2-Oxoglutarate + Enzyme N6-(lipoyl)lysine => [Dihydrolipoyllysine-residue succinyltransferase] S-succinyldihydrolipoyllysine. 2-Oxoglutarate + Thiamin diphosphate <=> 3-Carboxy-1-hydroxypropyl-ThPP + CO2 (R00621, EC 1.2.4.2). Catalysed by 2-oxoglutarate dehydrogenase E1 component: sucA (Pan110_38370). Then: 3-Carboxy-1-hydroxypropyl-ThPP + Enzyme N6-(lipoyl)lysine <=> [Dihydrolipoyllysine-residue succinyltransferase] S-succinyldihydrolipoyllysine + Thiamin diphosphate (R03316, EC 1.2.4.2). Catalysed by 2-oxoglutarate dehydrogenase E1 component: sucA. Alternatively: 2-Oxoglutarate + Enzyme N6-(lipoyl)lysine <=> [Dihydrolipoyllysine-residue succinyltransferase] S-succinyldihydrolipoyllysine + CO2 (R01700, EC 1.2.4.2). Catalysed by 2-oxoglutarate dehydrogenase E1 component: sucA.
Step 2: [Dihydrolipoyllysine-residue succinyltransferase] S-succinyldihydrolipoyllysine => Succinyl-CoA + Enzyme N6-(dihydrolipoyl)lysine. Succinyl-CoA + Enzyme N6-(dihydrolipoyl)lysine <=> CoA + [Dihydrolipoyllysine-residue succinyltransferase] S-succinyldihydrolipoyllysine (R02570, EC 2.3.1.61). Catalysed by 2-oxoglutarate dehydrogenase E2 component (dihydrolipoamide succinyltransferase): sucB (Pan110_43000).
Step 3: Enzyme N6-(dihydrolipoyl)lysine <=> Enzyme N6-(lipoyl)lysine. Enzyme N6-(dihydrolipoyl)lysine + NAD+ <=> Enzyme N6-(lipoyl)lysine + NADH + H+ (R07618, EC 1.8.1.4). Catalysed by dihydrolipoyl dehydrogenase: lpdA (Pan110_34750), lpd (Pan110_43010).
* Alternative to steps 1-2: 2-Oxoglutarate <=> Succinyl-CoA. 2 Reduced ferredoxin + Succinyl-CoA + CO2 + 2 H+ <=> 2 Oxidized ferredoxin + 2-Oxoglutarate + CoA (R01197, EC 1.2.7.11, 1.2.7.3). Catalysed by 2-oxoglutarate/2-oxoacid ferredoxin oxidoreductase subunit alpha: korA (Pan110_54450); 2-oxoglutarate/2-oxoacid ferredoxin oxidoreductase subunit beta: korB (Pan110_54440).
Step 4: Succinyl-CoA <=> Succinate. ATP + Succinate + CoA <=> ADP + Orthophosphate + Succinyl-CoA (R00405, EC 6.2.1.5). Catalysed by succinyl-CoA synthetase alpha subunit: sucD_1 (Pan110_13180); succinyl-CoA synthetase beta subunit: sucC (Pan110_13170).
Step 5: Succinate <=> Fumarate. Quinone + Succinate <=> Hydroquinone + Fumarate (R02164, EC 1.3.5.1). Catalysed by succinate dehydrogenase flavoprotein subunit: frdA (Pan110_12530); succinate dehydrogenase iron-sulfur subunit: frdB (Pan110_12540).
Step 6: Fumarate <=> (S)-Malate. (S)-Malate <=> Fumarate + H2O (R01082, EC 4.2.1.2). Catalysed by fumarate hydratase, class II: fumC (Pan110_02800).
Step 7: (S)-Malate <=> Oxaloacetate. (S)-Malate + NAD+ <=> Oxaloacetate + NADH + H+ (R00342, EC 1.1.1.37). Catalysed by malate dehydrogenase: mdh (Pan110_34780).

## Reaction sequence 14
Step 1: L-Aspartate <=> Iminoaspartate. L-Aspartate + Oxygen <=> Iminoaspartate + Hydrogen peroxide (R00481, EC 1.4.3.16). Catalysed by L-aspartate oxidase: nadB (Pan110_56470).
Step 2: Iminoaspartate <=> Quinolinate. Quinolinate + 2 H2O + Orthophosphate <=> Iminoaspartate + Glycerone phosphate (R04292, EC 2.5.1.72). Catalysed by quinolinate synthase: nadA (Pan110_28910).
Step 3: Quinolinate <=> Nicotinate D-ribonucleotide. Nicotinate D-ribonucleotide + Diphosphate + CO2 <=> Quinolinate + 5-Phospho-alpha-D-ribose 1-diphosphate (R03348, EC 2.4.2.19). Catalysed by nicotinate-nucleotide pyrophosphorylase (carboxylating): nadC (Pan110_06990).
Step 4: Nicotinate D-ribonucleotide <=> Deamino-NAD+. ATP + Nicotinate D-ribonucleotide <=> Diphosphate + Deamino-NAD+ (R03005, EC 2.7.7.18). Catalysed by nicotinate-nucleotide adenylyltransferase: nadD (Pan110_42790).
Step 5: Deamino-NAD+ <=> NAD+. ATP + Deamino-NAD+ + Ammonia <=> AMP + Diphosphate + NAD+ (R00189, EC 6.3.1.5). Catalysed by NAD+ synthase: nadE_3 (Pan110_47630). Alternatively: ATP + Deamino-NAD+ + L-Glutamine + H2O <=> AMP + Diphosphate + NAD+ + L-Glutamate (R00257, EC 6.3.5.1). Catalysed by NAD+ synthase (glutamine-hydrolysing): nadE_1 (Pan110_04660), nadE_2 (Pan110_44350).

## Reaction sequence 15
Step 1: Ammonia <=> L-Glutamine. ATP + L-Glutamate + Ammonia <=> ADP + Orthophosphate + L-Glutamine (R00253, EC 6.3.1.2). Catalysed by glutamine synthetase: glnA_1 (Pan110_06030), glnA_2 (Pan110_07800), glnA_3 (Pan110_39110), glnA_4 (Pan110_48750), glnT (Pan110_50590).
Step 2: L-Glutamine <=> Carbamoyl phosphate. 2 ATP + L-Glutamine + HCO3- + H2O <=> 2 ADP + Orthophosphate + L-Glutamate + Carbamoyl phosphate (R00575, EC 6.3.5.5). Catalysed by carbamoyl-phosphate synthase large subunit: carB (Pan110_60420); carbamoyl-phosphate synthase small subunit: carA (Pan110_13200).
Step 3: Carbamoyl phosphate <=> L-Citrulline. Carbamoyl phosphate + L-Ornithine <=> Orthophosphate + L-Citrulline (R01398, EC 2.1.3.3). Catalysed by ornithine carbamoyltransferase: argF (Pan110_42520).
Step 4: L-Citrulline <=> N-(L-Arginino)succinate. ATP + L-Citrulline + L-Aspartate <=> AMP + Diphosphate + N-(L-Arginino)succinate (R01954, EC 6.3.4.5). Catalysed by argininosuccinate synthase: argG (Pan110_04760).
Step 5: N-(L-Arginino)succinate <=> L-Arginine. N-(L-Arginino)succinate <=> Fumarate + L-Arginine (R01086, EC 4.3.2.1). Catalysed by argininosuccinate lyase: Pan110_34810.
Step 6: L-Arginine <=> CO2 + Ammonia. L-Arginine + 2 H2O <=> L-Ornithine + CO2 + 2 Ammonia (R13308, EC 3.5.3.27). Catalysed by arginine dihydrolase: Pan110_44570.

## Reaction sequence 16
Step 1: IMP <=> Xanthosine 5'-phosphate. IMP + NAD+ + H2O <=> Xanthosine 5'-phosphate + NADH + H+ (R01130, EC 1.1.1.205). Catalysed by IMP dehydrogenase: guaB_2 (Pan110_60050).
Step 2: Xanthosine 5'-phosphate <=> GMP. ATP + Xanthosine 5'-phosphate + Ammonia <=> AMP + Diphosphate + GMP (R01230, EC 6.3.5.2). Catalysed by GMP synthase (glutamine-hydrolysing): guaA_1 (Pan110_43170), guaA_2 (Pan110_49410). Alternatively: ATP + Xanthosine 5'-phosphate + L-Glutamine + H2O <=> AMP + Diphosphate + GMP + L-Glutamate (R01231, EC 6.3.5.2). Catalysed by GMP synthase (glutamine-hydrolysing): guaA_1, guaA_2.
Step 3: GMP <=> GDP. ATP + GMP <=> ADP + GDP (R00332, EC 2.7.4.8). Catalysed by guanylate kinase: gmk (Pan110_20260).
Step 4: GDP <=> GTP. ATP + GDP <=> ADP + GTP (R00330, EC 2.7.4.6). Catalysed by nucleoside-diphosphate kinase: ndk.

## Reaction sequence 17
Step 1: UMP <=> UDP. ATP + UMP <=> ADP + UDP (R00158, EC 2.7.4.22). Catalysed by uridylate kinase: pyrH (Pan110_34110).
Step 2: UDP <=> UTP. ATP + UDP <=> ADP + UTP (R00156, EC 2.7.4.6). Catalysed by nucleoside-diphosphate kinase: ndk.
Step 3: UTP <=> CTP. ATP + UTP + Ammonia <=> ADP + Orthophosphate + CTP (R00571, EC 6.3.4.2). Catalysed by CTP synthase: pyrG (Pan110_33220). Alternatively: ATP + UTP + L-Glutamine + H2O <=> ADP + Orthophosphate + CTP + L-Glutamate (R00573, EC 6.3.4.2). Catalysed by CTP synthase: pyrG.
Step 4: CTP <=> CDP. ATP + CDP <=> ADP + CTP (R00570, EC 2.7.4.6). Catalysed by nucleoside-diphosphate kinase: ndk.

## Reaction sequence 18
Step 1: L-Aspartate <=> 4-Phospho-L-aspartate. Reaction R00480 (yclM, lysC), as in step 1 of reaction sequence 8.
Step 2: 4-Phospho-L-aspartate <=> L-Aspartate 4-semialdehyde. Reaction R02291 (asd), as in step 2 of reaction sequence 8.
Step 3: L-Aspartate 4-semialdehyde <=> L-2,4-Diaminobutanoate. L-Glutamate + L-Aspartate 4-semialdehyde <=> 2-Oxoglutarate + L-2,4-Diaminobutanoate (R06977, EC 2.6.1.76). Catalysed by diaminobutyrate-2-oxoglutarate transaminase: ectB (Pan110_44230).
Step 4: L-2,4-Diaminobutanoate <=> N(gamma)-Acetyldiaminobutyrate. L-2,4-Diaminobutanoate + Acetyl-CoA <=> N(gamma)-Acetyldiaminobutyrate + CoA (R06978, EC 2.3.1.178). Catalysed by L-2,4-diaminobutyric acid acetyltransferase: ectA (Pan110_44220).
Step 5: N(gamma)-Acetyldiaminobutyrate <=> Ectoine. N(gamma)-Acetyldiaminobutyrate <=> H2O + Ectoine (R06979, EC 4.2.1.108). Catalysed by L-ectoine synthase: ectC (Pan110_44240).

## Reaction sequence 19
Step 1: Oxaloacetate + Acetyl-CoA <=> Citrate. Citrate + CoA <=> Acetyl-CoA + H2O + Oxaloacetate (R00351, EC 2.3.3.1, 2.3.3.5). Catalysed by citrate synthase: citZ_1 (Pan110_47540), citZ_2 (Pan110_55570).
Step 2: Citrate <=> Isocitrate. Citrate <=> cis-Aconitate + H2O (R01325, EC 4.2.1.3). Catalysed by aconitate hydratase: acn (Pan110_11990). Then: Isocitrate <=> cis-Aconitate + H2O (R01900, EC 4.2.1.3). Catalysed by aconitate hydratase: acn. Alternatively: Citrate <=> Isocitrate (R01324, EC 4.2.1.3). Catalysed by aconitate hydratase: acn.
Step 3: Isocitrate <=> 2-Oxoglutarate. Isocitrate + NAD+ <=> 2-Oxoglutarate + CO2 + NADH + H+ (R00709, EC 1.1.1.41). Catalysed by isocitrate dehydrogenase (NAD+): icd (Pan110_61580).

## Reaction sequence 20
Step 1: Pantothenate <=> D-4'-Phosphopantothenate. ATP + Pantothenate <=> ADP + D-4'-Phosphopantothenate (R03018, EC 2.7.1.33). Catalysed by type III pantothenate kinase: coaX (Pan110_04920).
Step 2: D-4'-Phosphopantothenate <=> (R)-4'-Phosphopantothenoyl-L-cysteine. CTP + D-4'-Phosphopantothenate + L-Cysteine <=> CMP + Diphosphate + (R)-4'-Phosphopantothenoyl-L-cysteine (R04231, EC 6.3.2.5). Catalysed by phosphopantothenoylcysteine decarboxylase / phosphopantothenate---cysteine ligase: coaBC_1 (Pan110_20230).
Step 3: (R)-4'-Phosphopantothenoyl-L-cysteine <=> Pantetheine 4'-phosphate. (R)-4'-Phosphopantothenoyl-L-cysteine <=> Pantetheine 4'-phosphate + CO2 (R03269, EC 4.1.1.36). Catalysed by phosphopantothenoylcysteine decarboxylase / phosphopantothenate---cysteine ligase: coaBC_1.
Step 4: Pantetheine 4'-phosphate <=> Dephospho-CoA. ATP + Pantetheine 4'-phosphate <=> Diphosphate + Dephospho-CoA (R03035, EC 2.7.7.3). Catalysed by pantetheine-phosphate adenylyltransferase: coaD (Pan110_08330).
Step 5: Dephospho-CoA <=> CoA. ATP + Dephospho-CoA <=> ADP + CoA (R00130, EC 2.7.1.24). Catalysed by dephospho-CoA kinase: coaE (Pan110_38570).

## Reaction sequence 21
Step 1: Pimeloyl-[acyl-carrier protein] <=> 8-Amino-7-oxononanoate. Pimeloyl-[acyl-carrier protein] + L-Alanine <=> 8-Amino-7-oxononanoate + Acyl-carrier protein + CO2 (R10124, EC 2.3.1.47). Catalysed by 8-amino-7-oxononanoate synthase: bioF (Pan110_23460).
Step 2: New starting compound: Pimeloyl-CoA <=> 8-Amino-7-oxononanoate. Pimeloyl-CoA + L-Alanine <=> 8-Amino-7-oxononanoate + CoA + CO2 (R03210, EC 2.3.1.47). Catalysed by 8-amino-7-oxononanoate synthase: bioF.
Step 3: 8-Amino-7-oxononanoate <=> 7,8-Diaminononanoate. S-Adenosyl-L-methionine + 8-Amino-7-oxononanoate <=> S-Adenosyl-4-methylthio-2-oxobutanoate + 7,8-Diaminononanoate (R03231, EC 2.6.1.62). Catalysed by adenosylmethionine---8-amino-7-oxononanoate aminotransferase: bioK (Pan110_34770).
Step 4: 7,8-Diaminononanoate <=> Dethiobiotin. ATP + 7,8-Diaminononanoate + CO2 <=> ADP + Orthophosphate + Dethiobiotin (R03182, EC 6.3.3.3). Catalysed by dethiobiotin synthetase: bioD1 (Pan110_56700).
Step 5: Dethiobiotin <=> Biotin. Dethiobiotin + Sulfur donor + 2 S-Adenosyl-L-methionine + 2 e- + 2 H+ <=> Biotin + 2 L-Methionine + 2 5'-Deoxyadenosine (R01078, EC 2.8.1.6). Catalysed by biotin synthase: bioB (Pan110_23640).

## Reaction sequence 22
Step 1: GTP <=> (8S)-3',8-Cyclo-7,8-dihydroguanosine 5'-triphosphate. GTP + S-Adenosyl-L-methionine + Reduced acceptor <=> (8S)-3',8-Cyclo-7,8-dihydroguanosine 5'-triphosphate + 5'-Deoxyadenosine + L-Methionine + Acceptor (R09394, EC 4.1.99.22). Catalysed by GTP 3',8-cyclase: moaA_3 (Pan110_54280).
Step 2: (8S)-3',8-Cyclo-7,8-dihydroguanosine 5'-triphosphate <=> Precursor Z. (8S)-3',8-Cyclo-7,8-dihydroguanosine 5'-triphosphate + H2O <=> Precursor Z + Diphosphate (R11372, EC 4.6.1.17). Catalysed by cyclic pyranopterin monophosphate synthase: moaC (Pan110_08510).
Step 3: Precursor Z <=> Molybdopterin. Precursor Z + 2 Thiocarboxy-[sulfur-carrier protein] <=> Molybdopterin + 2 Sulfur-carrier protein (R09395, EC 2.8.1.12). Catalysed by molybdopterin synthase catalytic subunit: moaE (Pan110_54290).
Step 4: Molybdopterin <=> Adenylated molybdopterin. ATP + Molybdopterin <=> Diphosphate + Adenylated molybdopterin (R09726, EC 2.7.7.75). Catalysed by molybdopterin adenylyltransferase: mog (Pan110_37210).
Step 5: Adenylated molybdopterin <=> Molybdoenzyme molybdenum cofactor. Adenylated molybdopterin + Molybdate <=> Molybdoenzyme molybdenum cofactor + AMP + H2O (R09735, EC 2.10.1.1). Catalysed by molybdopterin molybdotransferase: moeA (Pan110_60190).

## Reaction sequence 23
Step 1: D-Fructose 6-phosphate <=> D-Mannose 6-phosphate. D-Mannose 6-phosphate <=> D-Fructose 6-phosphate (R00772, EC 5.3.1.8). Catalysed by mannose-6-phosphate isomerase: gmuF (Pan110_20940).
Step 2: D-Mannose 6-phosphate <=> D-Mannose 1-phosphate (R01818, EC 5.4.2.8). Catalysed by phosphomannomutase: algC_1 (Pan110_28260), algC_2 (Pan110_42740).
Step 3: D-Mannose 1-phosphate <=> GDP-mannose. GTP + D-Mannose 1-phosphate <=> Diphosphate + GDP-mannose (R00885, EC 2.7.7.13). Catalysed by mannose-1-phosphate guanylyltransferase: manC (Pan110_34060).
Step 4: GDP-mannose <=> GDP-4-dehydro-6-deoxy-D-mannose. GDP-mannose <=> GDP-4-dehydro-6-deoxy-D-mannose + H2O (R00888, EC 4.2.1.47). Catalysed by GDPmannose 4,6-dehydratase: gmd (Pan110_30490).
Step 5: GDP-4-dehydro-6-deoxy-D-mannose <=> GDP-4-amino-4,6-dideoxy-alpha-D-mannose. GDP-4-amino-4,6-dideoxy-alpha-D-mannose + 2-Oxoglutarate <=> GDP-4-dehydro-6-deoxy-D-mannose + L-Glutamate (R10460, EC 2.6.1.102). Catalysed by perosamine synthetase: epsN (Pan110_17050).

## Reaction sequence 24
Step 1: IMP <=> N6-(1,2-Dicarboxyethyl)-AMP. GTP + IMP + L-Aspartate <=> GDP + Orthophosphate + N6-(1,2-Dicarboxyethyl)-AMP (R01135, EC 6.3.4.4). Catalysed by adenylosuccinate synthase: purA (Pan110_13140).
Step 2: N6-(1,2-Dicarboxyethyl)-AMP <=> AMP. N6-(1,2-Dicarboxyethyl)-AMP <=> Fumarate + AMP (R01083, EC 4.3.2.2). Catalysed by adenylosuccinate lyase: purB.
Step 3: AMP <=> ADP. ATP + AMP <=> 2 ADP (R00127, EC 2.7.4.3). Catalysed by adenylate kinase: adk (Pan110_47660).
Step 4: ADP <=> ATP. ATP + NDP <=> ADP + Nucleoside triphosphate (R00331, EC 2.7.4.6). Catalysed by nucleoside-diphosphate kinase: ndk.

## Reaction sequence 25
Step 1: Tetrahydrofolate <=> 5,10-Methylenetetrahydrofolate. 5,10-Methylenetetrahydrofolate + Glycine + H2O <=> Tetrahydrofolate + L-Serine (R00945, EC 2.1.2.1). Catalysed by glycine hydroxymethyltransferase: glyA (Pan110_21850).
Step 2: 5,10-Methylenetetrahydrofolate <=> 5,10-Methenyltetrahydrofolate. 5,10-Methylenetetrahydrofolate + NADP+ <=> 5,10-Methenyltetrahydrofolate + NADPH (R01220, EC 1.5.1.5). Catalysed by methylenetetrahydrofolate/methylenetetrahydromethanopterin dehydrogenase (NADP+): mtdA (Pan110_10790); methylenetetrahydrofolate dehydrogenase (NADP+) / methenyltetrahydrofolate cyclohydrolase: folD (Pan110_38920).
Step 3: 5,10-Methenyltetrahydrofolate <=> 10-Formyltetrahydrofolate. 5,10-Methenyltetrahydrofolate + H2O <=> 10-Formyltetrahydrofolate + H+ (R01655, EC 3.5.4.9). Catalysed by methylenetetrahydrofolate dehydrogenase (NADP+) / methenyltetrahydrofolate cyclohydrolase: folD.
Step 4: 10-Formyltetrahydrofolate <=> Tetrahydrofolate. Tetrahydrofolate + Formate + ATP <=> ADP + Orthophosphate + 10-Formyltetrahydrofolate (R00943, EC 6.3.4.3). Catalysed by formate--tetrahydrofolate ligase: fhs (Pan110_49230).

## Reaction sequence 26
Step 1: Sulfate <=> Adenylyl sulfate. ATP + Sulfate <=> Diphosphate + Adenylyl sulfate (R00529, EC 2.7.7.4). Catalysed by sulfate adenylyltransferase: sat (Pan110_33400).
Step 2: Adenylyl sulfate <=> 3'-Phosphoadenylyl sulfate. ATP + Adenylyl sulfate <=> ADP + 3'-Phosphoadenylyl sulfate (R00509, EC 2.7.1.25). Catalysed by adenylylsulfate kinase: cysC (Pan110_45410).
Step 3: 3'-Phosphoadenylyl sulfate <=> Sulfite. Thioredoxin + 3'-Phosphoadenylyl sulfate <=> Thioredoxin disulfide + Sulfite + Adenosine 3',5'-bisphosphate (R02021, EC 1.8.4.8). Catalysed by phosphoadenosine phosphosulfate reductase: cysH (Pan110_39080).
Step 4: Sulfite <=> Hydrogen sulfide. Hydrogen sulfide + 6 Oxidized ferredoxin + 3 H2O <=> Sulfite + 6 Reduced ferredoxin + 6 H+ (R00859, EC 1.8.7.1). Catalysed by sulfite reductase (ferredoxin): sir (Pan110_38940).

## Reaction sequence 27
Step 1: Glycine + Lipoylprotein <=> [Protein]-S8-aminomethyldihydrolipoyllysine + CO2 (R03425, EC 1.4.4.2). Catalysed by glycine cleavage system P protein (glycine dehydrogenase) subunit 1: gcvPA (Pan110_11810); glycine cleavage system P protein (glycine dehydrogenase) subunit 2: gcvPB (Pan110_11800).
Step 2: [Protein]-S8-aminomethyldihydrolipoyllysine + Tetrahydrofolate <=> Dihydrolipoylprotein + 5,10-Methylenetetrahydrofolate + Ammonia (R04125, EC 2.1.2.10). Catalysed by glycine cleavage system T protein (aminomethyltransferase): gcvT_1 (Pan110_12550).
Step 3: Dihydrolipoylprotein <=> Lipoylprotein. Dihydrolipoylprotein + NAD+ <=> Lipoylprotein + NADH + H+ (R03815, EC 1.8.1.4). Catalysed by dihydrolipoyl dehydrogenase: lpdA, lpd.
Step 4: From the substrate of step 2: Glycine + Tetrahydrofolate <=> Ammonia + 5,10-Methylenetetrahydrofolate. Glycine + Tetrahydrofolate + NAD+ <=> 5,10-Methylenetetrahydrofolate + Ammonia + CO2 + NADH + H+ (R01221, EC 1.4.1.27). Catalysed by glycine cleavage system P protein (glycine dehydrogenase) subunit 1: gcvPA; glycine cleavage system P protein (glycine dehydrogenase) subunit 2: gcvPB; dihydrolipoyl dehydrogenase: lpdA, lpd; glycine cleavage system T protein (aminomethyltransferase): gcvT_1; glycine cleavage system H protein: gcvH_1 (Pan110_11820), gcvH_2 (Pan110_45580).

## Reaction sequence 28
Step 1: 3-Methyl-2-oxobutanoic acid + Acetyl-CoA <=> alpha-Isopropylmalate. alpha-Isopropylmalate + CoA <=> Acetyl-CoA + 3-Methyl-2-oxobutanoic acid + H2O (R01213, EC 2.3.3.13). Catalysed by 2-isopropylmalate synthase: leuA_1 (Pan110_20210), leuA_2 (Pan110_35570), leuA_3 (Pan110_38950).
Step 2: alpha-Isopropylmalate => (2R,3S)-3-Isopropylmalate. alpha-Isopropylmalate <=> 2-Isopropylmaleate + H2O (R03968, EC 4.2.1.33). Catalysed by 3-isopropylmalate/(R)-2-methylmalate dehydratase large subunit: leuC (Pan110_30590); 3-isopropylmalate/(R)-2-methylmalate dehydratase small subunit: leuD1 (Pan110_30600). Then: (2R,3S)-3-Isopropylmalate <=> 2-Isopropylmaleate + H2O (R04001, EC 4.2.1.33). Catalysed by 3-isopropylmalate/(R)-2-methylmalate dehydratase large subunit: leuC; 3-isopropylmalate/(R)-2-methylmalate dehydratase small subunit: leuD1.
Step 3: (2R,3S)-3-Isopropylmalate <=> 4-Methyl-2-oxopentanoate. (2R,3S)-3-Isopropylmalate + NAD+ <=> (2S)-2-Isopropyl-3-oxosuccinate + NADH + H+ (R04426, EC 1.1.1.85). Catalysed by 3-isopropylmalate dehydrogenase: leuB (Pan110_29430). Then: 4-Methyl-2-oxopentanoate + CO2 <=> (2S)-2-Isopropyl-3-oxosuccinate (R01652). Non-enzymatic.

## Reaction sequence 29 (genes listed for only part of it)
Step 1: Acetyl-CoA <=> Malonyl-CoA. ATP + Acetyl-CoA + HCO3- <=> ADP + Orthophosphate + Malonyl-CoA (R00742, EC 6.4.1.2). Catalysed by acetyl-CoA carboxylase, biotin carboxylase subunit: accC (Pan110_04020); acetyl-CoA carboxylase carboxyl transferase subunit alpha: accA (Pan110_21080); acetyl-CoA carboxylase carboxyl transferase subunit beta: accD (Pan110_24590); acetyl-CoA carboxylase biotin carboxyl carrier protein: accB (Pan110_04010).
Step 2: Malonyl-CoA <=> Malonyl-[acyl-carrier protein]. Malonyl-CoA + Acyl-carrier protein <=> CoA + Malonyl-[acyl-carrier protein] (R01626, EC 2.3.1.39). Catalysed by [acyl-carrier-protein] S-malonyltransferase: fabD (Pan110_12140).
Step 3: From the substrate of step 1: Acetyl-CoA <=> Acetyl-[acyl-carrier protein]. Reaction R01624. No gene is listed for this step.
Step 4: Acetyl-[acyl-carrier protein] + Malonyl-[acyl-carrier protein] <=> Acetoacetyl-[acp]. Reaction R04355 (fabF_1, fabF_2, fabF_3, fabF_4, fabF_5, fabF_6), as in step 1 of reaction sequence 1.
* Alternative to steps 3-4: Acetyl-CoA + Malonyl-[acyl-carrier protein] <=> Acetoacetyl-[acp]. Acetyl-CoA + Malonyl-[acyl-carrier protein] <=> Acetoacetyl-[acp] + CoA + CO2 (R10707, EC 2.3.1.180). Catalysed by 3-oxoacyl-[acyl-carrier-protein] synthase III: fabH_2 (Pan110_20140), Pan110_57580.

## Reaction sequence 30
Step 1: D-Glucose 1-phosphate <=> dTDP-glucose. dTTP + D-Glucose 1-phosphate <=> Diphosphate + dTDP-glucose (R02328, EC 2.7.7.24). Catalysed by glucose-1-phosphate thymidylyltransferase: rmlA2 (Pan110_44430).
Step 2: dTDP-glucose <=> dTDP-4-oxo-6-deoxy-D-glucose. dTDP-glucose <=> dTDP-4-oxo-6-deoxy-D-glucose + H2O (R06513, EC 4.2.1.46). Catalysed by dTDP-glucose 4,6-dehydratase: rfbB_2 (Pan110_24240).
Step 3: dTDP-4-oxo-6-deoxy-D-glucose <=> dTDP-4-dehydro-beta-L-rhamnose (R06514, EC 5.1.3.13). Catalysed by dTDP-4-dehydrorhamnose 3,5-epimerase: rmlC (Pan110_35390).
Step 4: dTDP-4-dehydro-beta-L-rhamnose <=> dTDP-L-rhamnose. dTDP-L-rhamnose + NADP+ <=> dTDP-4-dehydro-beta-L-rhamnose + NADPH + H+ (R02777, EC 1.1.1.133). Catalysed by dTDP-4-dehydrorhamnose reductase: strL (Pan110_52230), Pan110_52800.

## Reaction sequence 31
Step 1: Octanoyl-[acp] <=> [Lipoyl-carrier protein E2]-N6-octanoyl-L-lysine. Octanoyl-[acp] + Lipoyl-carrier protein E2 <=> [Lipoyl-carrier protein E2]-N6-octanoyl-L-lysine + Acyl-carrier protein (R12427, EC 2.3.1.181). Catalysed by lipoyl(octanoyl) transferase: lipB (Pan110_41300).
Step 2: [Lipoyl-carrier protein E2]-N6-octanoyl-L-lysine <=> Enzyme N6-(dihydrolipoyl)lysine. [Lipoyl-carrier protein E2]-N6-octanoyl-L-lysine + [Fe-S] cluster scaffold protein carrying a [4Fe-4S]2+ cluster + 2 S-Adenosyl-L-methionine + 2 Reduced [2Fe-2S] ferredoxin + 8 H+ <=> Enzyme N6-(dihydrolipoyl)lysine + [Fe-S] cluster scaffold protein + 2 Hydrogen sulfide + 4 Fe2+ + 2 L-Methionine + 2 5'-Deoxyadenosine + 2 Oxidized [2Fe-2S] ferredoxin (R12423, EC 2.8.1.8). Catalysed by lipoyl synthase: lipA (Pan110_41310).
Step 3: From the substrate of step 1: Octanoyl-[acp] <=> [Glycine cleavage system H]-N6-octanoyl-L-lysine. Octanoyl-[acp] + Glycine cleavage system H <=> [Glycine cleavage system H]-N6-octanoyl-L-lysine + Acyl-carrier protein (R12428, EC 2.3.1.181). Catalysed by lipoyl(octanoyl) transferase: lipB; lipoyl(octanoyl) transferase: lipM (Pan110_11790).
Step 4: [Glycine cleavage system H]-N6-octanoyl-L-lysine <=> Dihydrolipoylprotein. [Glycine cleavage system H]-N6-octanoyl-L-lysine + [Fe-S] cluster scaffold protein carrying a [4Fe-4S]2+ cluster + 2 S-Adenosyl-L-methionine + 2 Reduced [2Fe-2S] ferredoxin + 8 H+ <=> Dihydrolipoylprotein + [Fe-S] cluster scaffold protein + 2 Hydrogen sulfide + 4 Fe2+ + 2 L-Methionine + 2 5'-Deoxyadenosine + 2 Oxidized [2Fe-2S] ferredoxin (R12424, EC 2.8.1.8). Catalysed by lipoyl synthase: lipA.

## Reaction sequence 32
Step 1: L-Glutamate <=> L-Glutamyl 5-phosphate. ATP + L-Glutamate <=> ADP + L-Glutamyl 5-phosphate (R00239, EC 2.7.2.11). Catalysed by glutamate 5-kinase: proB (Pan110_55270).
Step 2: L-Glutamyl 5-phosphate <=> L-Glutamate 5-semialdehyde. L-Glutamate 5-semialdehyde + Orthophosphate + NADP+ <=> L-Glutamyl 5-phosphate + NADPH + H+ (R03313, EC 1.2.1.41). Catalysed by glutamate-5-semialdehyde dehydrogenase: proA_1 (Pan110_12750).
Step 3: L-Glutamate 5-semialdehyde <=> (S)-1-Pyrroline-5-carboxylate. L-Glutamate 5-semialdehyde <=> (S)-1-Pyrroline-5-carboxylate + H2O (R03314). Non-enzymatic.
Step 4: (S)-1-Pyrroline-5-carboxylate <=> L-Proline. L-Proline + NADP+ <=> (S)-1-Pyrroline-5-carboxylate + NADPH + H+ (R01251, EC 1.5.1.2). Catalysed by pyrroline-5-carboxylate reductase: proC (Pan110_05280).

## Reaction sequence 33
Step 1: Pyruvate + Thiamin diphosphate => 2-(alpha-Hydroxyethyl)thiamine diphosphate. Pyruvate + Thiamin diphosphate <=> 2-(alpha-Hydroxyethyl)thiamine diphosphate + CO2 (R00014, EC 1.2.4.1, 2.2.1.6, 4.1.1.1). Catalysed by pyruvate dehydrogenase E1 component: aceE (Pan110_34730); pyruvate decarboxylase: pdc (Pan110_51970); acetolactate synthase I/II/III large subunit: ilvG; acetolactate synthase I/III small subunit: ilvH.
Step 2: 2-(alpha-Hydroxyethyl)thiamine diphosphate + Enzyme N6-(lipoyl)lysine <=> [Dihydrolipoyllysine-residue acetyltransferase] S-acetyldihydrolipoyllysine + Thiamin diphosphate (R03270, EC 1.2.4.1). Catalysed by pyruvate dehydrogenase E1 component: aceE.
Step 3: [Dihydrolipoyllysine-residue acetyltransferase] S-acetyldihydrolipoyllysine => Acetyl-CoA + Enzyme N6-(dihydrolipoyl)lysine. Acetyl-CoA + Enzyme N6-(dihydrolipoyl)lysine <=> CoA + [Dihydrolipoyllysine-residue acetyltransferase] S-acetyldihydrolipoyllysine (R02569, EC 2.3.1.12). Catalysed by pyruvate dehydrogenase E2 component (dihydrolipoyllysine-residue acetyltransferase): aceF (Pan110_34740).
* Alternative to steps 1-3: Pyruvate <=> Acetyl-CoA. Pyruvate + CoA + NAD+ <=> Acetyl-CoA + CO2 + NADH + H+ (R00209, EC 1.2.1.104). Catalysed by pyruvate dehydrogenase E1 component: aceE; dihydrolipoyl dehydrogenase: lpdA, lpd; pyruvate dehydrogenase E2 component (dihydrolipoyllysine-residue acetyltransferase): aceF. Alternatively: 2 Reduced ferredoxin + Acetyl-CoA + CO2 + 2 H+ <=> 2 Oxidized ferredoxin + Pyruvate + CoA (R01196, EC 1.2.7.11). Catalysed by 2-oxoglutarate/2-oxoacid ferredoxin oxidoreductase subunit alpha: korA; 2-oxoglutarate/2-oxoacid ferredoxin oxidoreductase subunit beta: korB.
Step 4: Enzyme N6-(dihydrolipoyl)lysine <=> Enzyme N6-(lipoyl)lysine. Reaction R07618 (lpdA, lpd), as in step 3 of reaction sequence 13.

## Reaction sequence 34
Step 1: Phosphatidylethanolamine <=> Phosphatidyl-N-methylethanolamine. S-Adenosyl-L-methionine + Phosphatidylethanolamine <=> S-Adenosyl-L-homocysteine + Phosphatidyl-N-methylethanolamine (R02056, EC 2.1.1.17). Catalysed by phosphatidylethanolamine/phosphatidyl-N-methylethanolamine N-methyltransferase: Pan110_29100.
Step 2: Phosphatidyl-N-methylethanolamine <=> Phosphatidyl-N-dimethylethanolamine. S-Adenosyl-L-methionine + Phosphatidyl-N-methylethanolamine <=> S-Adenosyl-L-homocysteine + Phosphatidyl-N-dimethylethanolamine (R03424, EC 2.1.1.71). Catalysed by phosphatidylethanolamine/phosphatidyl-N-methylethanolamine N-methyltransferase: Pan110_29100.
Step 3: Phosphatidyl-N-dimethylethanolamine <=> Phosphatidylcholine. S-Adenosyl-L-methionine + Phosphatidyl-N-dimethylethanolamine <=> S-Adenosyl-L-homocysteine + Phosphatidylcholine (R01320, EC 2.1.1.71). Catalysed by phosphatidylethanolamine/phosphatidyl-N-methylethanolamine N-methyltransferase: Pan110_29100.

## Reaction sequence 35
Step 1: Phosphatidate <=> CDP-diacylglycerol. CTP + Phosphatidate <=> Diphosphate + CDP-diacylglycerol (R01799, EC 2.7.7.41). Catalysed by phosphatidate cytidylyltransferase: cdsA_1 (Pan110_41660), cdsA_2 (Pan110_45440).
Step 2: CDP-diacylglycerol <=> Phosphatidylserine. CDP-diacylglycerol + L-Serine <=> CMP + Phosphatidylserine (R01800, EC 2.7.8.8). Catalysed by CDP-diacylglycerol---serine O-phosphatidyltransferase: pgsA_3 (Pan110_60080).
Step 3: Phosphatidylserine <=> Phosphatidylethanolamine. Phosphatidylserine <=> Phosphatidylethanolamine + CO2 (R02055, EC 4.1.1.65). Catalysed by phosphatidylserine decarboxylase: Pan110_60090.

This pathway is Metabolic pathways - Gimesia panareensis.
KEGG pathway gpn01100
